ZS_bin_23_pep (JianfengLiu1/Biohydrogen_GEMs_iMeta): Cofactor and Prosthetic Group Metabolism
Organism: an organism or community that the file does not name
7 reactions and 3 genes.
The model file names no subsystems; reactions are grouped by the subsystem or pathway that their identifiers have in BiGG, VMH, KEGG or MetaCyc, so a group may be only a fragment of its pathway.

1. Alkaline phosphatase (Dihydroneopterin) (AKP1_2)
   2-Amino-4-hydroxy-6-(erythro-1,2,3-trihydroxypropyl)dihydropteridine triphosphate + 3 H2O → Dihydroneopterin + 2 H+ + 3 Phosphate  (cytosol)

2. ATP:GTP 3'-diphosphotransferase (GTPDPK_1), EC 2.7.6.5
   ATP + GTP → AMP + Guanosine 3'-diphosphate 5'-triphosphate + H+  (cytosol)
   Genes: ZS_bin_23_GM001140

3. Purine-nucleoside phosphorylase (PNP_1)
   Phosphate + N Ribosylnicotinamide ⇌ Nicotinamide + Alpha-D-Ribose 1-phosphate + H+  (cytosol)
   Genes: ZS_bin_23_GM000930

4. Hydrogen peroxide reductase (thioredoxin) (THIORDXi), EC 1.11.1.15, 1.11.1.16
   Hydrogen peroxide + Reduced thioredoxin → 2 H2O + Oxidized thioredoxin  (cytosol)
   Genes: ZS_bin_23_GM000877

5. Pantothenate synthase (PANTS_1)
   Beta-Alanine + ATP + (R)-Pantoate → (R)-Pantothenate + AMP + Diphosphate  (cytosol)

6. Pantothenate kinase (PNTK_1)
   ATP + (R)-Pantothenate → D-4'-Phosphopantothenate + ADP  (cytosol)

7. Thiazole phosphate synthesis (THZPSN_1)
   ATP + L-Cysteine + 1-deoxy-D-xylulose 5-phosphate + L-Tyrosine → 4-Hydroxy-benzyl alcohol + 4-Methyl-5-(2-phosphoethyl)-thiazole + L-Alanine + AMP + CO2 + H2O + Diphosphate  (cytosol)